2702.478 (emmamglass/bacterialvaginosis_interactions): Biosynthesis of unsaturated fatty acids
Organism: Gardnerella vaginalis
10 reactions and 1 gene.
The model file names no subsystems; reactions are grouped by the subsystem or pathway that their identifiers have in BiGG, VMH, KEGG or MetaCyc, so a group may be only a fragment of its pathway.
Gene identifiers with a prefix, such as sper:EW093_07135, appear to be sequence matches in KEGG and can belong to other species.

1. rxn11714 (rxn11714_c), EC 3.1.2.2
   (5Z,8Z,11Z,14Z,17Z)-Icosapentaenoyl-CoA + H2O -> Eicosapentaenoic acid + CoA + H+  (cytosol)
   Genes: sper:EW093_07135

2. rxn11717 (rxn11717_c), EC 3.1.2.2
   8,11,14-Icosatrienoyl-CoA + H2O -> 8,11,14-Icosatrienoate + CoA + H+  (cytosol)
   Genes: sper:EW093_07135

3. Arachidoyl-Coa Hydrolase (rxn25713_c), EC 3.1.2.2
   Icosanoyl-CoA + H2O -> Arachidic acid + CoA + H+  (cytosol)
   Genes: sper:EW093_07135

4. Oleoyl-CoA hydrolase (rxn33702_c), EC 3.1.2.-, 3.1.2.2
   Oleoyl-CoA + H2O -> Oleate + CoA + H+  (cytosol)
   Genes: sper:EW093_07135

5. rxn11713 (rxn11713_c), EC 3.1.2.2
   alpha-Linolenoyl-CoA + H2O -> Linolenate + CoA + H+  (cytosol)
   Genes: sper:EW093_07135

6. Stearoyl-CoA hydrolase (rxn25709_c), EC 3.1.2.2
   strcoa + H2O -> ocdca + CoA + H+  (cytosol)
   Genes: sper:EW093_07135

7. rxn11715 (rxn11715_c), EC 3.1.2.2
   (4Z,7Z,10Z,13Z,16Z,19Z)-Docosahexaenoyl-CoA + H2O -> Docosahexaenoic acid + CoA + H+  (cytosol)
   Genes: sper:EW093_07135

8. LINOLEOYL-RXN (rxn37686_c), EC 3.1.2.-, 3.1.2.2
   Linoleoyl-CoA + H2O -> Linoleate + CoA + H+  (cytosol)
   Genes: sper:EW093_07135

9. rxn11716 (rxn11716_c), EC 3.1.2.2
   gamma-Linolenoyl-CoA + H2O -> Gamolenic acid + CoA + H+  (cytosol)
   Genes: sper:EW093_07135

10. R08183 (rxn33728_c), EC 3.1.2.2
   Arachidonyl-CoA + H2O -> Arachidonate + CoA + H+  (cytosol)
   Genes: sper:EW093_07135